protocatechuate degradation I (meta-cleavage pathway) in an organism or community that the file does not name
Subsystem of miBC2022_Anaerocaecibacter_muris_CLA_AA_M11-draft (thh32/MiMiC2), a genome-scale metabolic model of an organism or community that the file does not name. It holds 3 reactions and 3 genes.

- H+ + Oxaloacetate → CO2 + Pyruvate in the cytosol. oxaloacetate carboxy-lyase (pyruvate-forming) (EC 4.1.1.112, 4.1.1.3, 7.2.4.2), encoded by (NODE_5_length_175385_cov_428.275281_88364_89743 and NODE_5_length_175385_cov_428.275281_87176_88303) or NODE_2_length_399085_cov_448.486211_350405_351586.
- (2R)-2-hydroxy-4-oxopentanedioate ⇌ Pyruvate + Glyoxalate in the cytosol. D-4-Hydroxy-2-oxoglutarate glyoxylate-lyase (EC 4.1.1.112, 4.1.1.3, 7.2.4.2), encoded by NODE_5_length_175385_cov_428.275281_88364_89743 and NODE_5_length_175385_cov_428.275281_87176_88303.
- H+ + Methyloxaloacetate → CO2 + 2-Oxobutyrate in the cytosol. methyloxaloacetate carboxy-lyase (2-oxobutanoate-forming) (EC 4.1.1.112, 4.1.1.3, 7.2.4.2), encoded by NODE_5_length_175385_cov_428.275281_88364_89743 and NODE_5_length_175385_cov_428.275281_87176_88303.

Genes: NODE_5_length_175385_cov_428.275281_88364_89743, NODE_5_length_175385_cov_428.275281_87176_88303, NODE_2_length_399085_cov_448.486211_350405_351586